Styrene degradation in Listeria monocytogenes serotype 4b str. 02-1103
Subsystem of 1196171.3 (emmamglass/PATHGENN), a genome-scale metabolic model of Listeria monocytogenes serotype 4b str. 02-1103. It holds 3 reactions and 6 genes.
The model file names no subsystems; reactions are grouped by the subsystem or pathway that their identifiers have in BiGG, VMH, KEGG or MetaCyc, so a group may be only a fragment of its pathway.
Gene identifiers with a prefix, such as fbt:D770_25305, appear to be sequence matches in KEGG and can belong to other species.

- Acrylamide + H2O => Acrylate + NH3 in the cytosol. Acrylamidase (EC 3.5.1.4), encoded by fbt:D770_25305 or lmf:LMOf2365_0866 or lmf:LMOf2365_2576 or lagg:B0E33_10030.
- 3-Vinylcatechol + O2 => 2-Hydroxy-6-oxoocta-2,4,7-trienoate + H+ in the cytosol. rxn03704 (EC 1.13.11.2), encoded by lmf:LMOf2365_0677.
- Acetate + Lactoyl-CoA <=> Acetyl-CoA + L-Lactate in the cytosol. rxn03798 (EC 2.8.3.1), encoded by lmf:LMOf2365_2204.